Pathway: Microbial metabolism in diverse environments - Hymenobacter sp. APR13 (part 2 of 2)
KEGG pathway hym01120
Organism: Hymenobacter sp. APR13 (Prokaryotes > Bacteria > Bacteroidota > Hymenobacter)
The steps and any description are KEGG's general ones. This genome's genes are matched to them by orthology.

## Further reactions
Acetaldehyde <=> Acetate. Acetaldehyde + NADP+ + H2O <=> Acetate + NADPH + H+ (R00711, EC 1.2.1.-). Catalysed by aldehyde dehydrogenase: N008_04615.
Fumarate + Acetoacetate <=> 4-Fumarylacetoacetate. Acetoacetate + Fumarate <=> 4-Fumarylacetoacetate + H2O (R01364, EC 3.7.1.2). Catalysed by fumarylacetoacetase: N008_19100.
(S)-Malate <=> Glyoxylate. (S)-Malate + CoA <=> Acetyl-CoA + H2O + Glyoxylate (R00472, EC 2.3.3.9). Catalysed by malate synthase: N008_13285.
Pyruvate <=> Acetyl-CoA. Pyruvate + CoA + NAD+ <=> Acetyl-CoA + CO2 + NADH + H+ (R00209, EC 1.2.1.104). Catalysed by pyruvate dehydrogenase E1 component subunit alpha: N008_08140; pyruvate dehydrogenase E1 component subunit beta: N008_19940; dihydrolipoyl dehydrogenase: N008_02885, N008_10060, N008_21590; pyruvate dehydrogenase E2 component (dihydrolipoyllysine-residue acetyltransferase): N008_14650.
Succinate semialdehyde <=> Succinate. Succinate semialdehyde + NAD+ + H2O <=> Succinate + NADH + H+ (R00713, EC 1.2.1.16). Catalysed by succinate-semialdehyde dehydrogenase / glutarate-semialdehyde dehydrogenase: N008_19515.
Succinate semialdehyde <=> Succinate. Succinate semialdehyde + NADP+ + H2O <=> Succinate + NADPH + H+ (R00714, EC 1.2.1.16, 1.2.1.79). Catalysed by succinate-semialdehyde dehydrogenase / glutarate-semialdehyde dehydrogenase: N008_19515.
(S)-3-Hydroxybutanoyl-CoA <=> Acetoacetyl-CoA. (S)-3-Hydroxybutanoyl-CoA + NADP+ <=> Acetoacetyl-CoA + NADPH + H+ (R01976, EC 1.1.1.157). Catalysed by 3-hydroxybutyryl-CoA dehydrogenase: N008_07855, N008_18570.
L-Glutamate <=> 2-Oxoglutarate. L-Glutamate + NAD+ + H2O <=> 2-Oxoglutarate + Ammonia + NADH + H+ (R00243, EC 1.4.1.3). Catalysed by glutamate dehydrogenase (NAD(P)+): N008_06000, N008_07585.
2-Oxoglutarate <=> Succinyl-CoA. 2-Oxoglutarate + CoA + NAD+ <=> Succinyl-CoA + CO2 + NADH + H+ (R08549, EC 1.2.1.105). Catalysed by 2-oxoglutarate dehydrogenase E1 component: N008_10005; dihydrolipoyl dehydrogenase: N008_02885, N008_10060, N008_21590; 2-oxoglutarate dehydrogenase E2 component (dihydrolipoamide succinyltransferase): N008_00750, N008_10010.
L-Glutamate <=> L-Glutamyl-tRNA(Glu). tRNA(Glu) + L-Glutamate + ATP <=> L-Glutamyl-tRNA(Glu) + Diphosphate + AMP (R05578, EC 6.1.1.17). Catalysed by glutamyl-tRNA synthetase: N008_08035.
L-Glutamyl-tRNA(Glu) <=> (S)-4-Amino-5-oxopentanoate. L-Glutamyl-tRNA(Glu) + NADPH + H+ <=> (S)-4-Amino-5-oxopentanoate + tRNA(Glu) + NADP+ (R04109, EC 1.2.1.70). Catalysed by glutamyl-tRNA reductase: N008_07650.
(S)-4-Amino-5-oxopentanoate <=> 5-Aminolevulinate. 5-Aminolevulinate <=> (S)-4-Amino-5-oxopentanoate (R02272, EC 5.4.3.8). Catalysed by glutamate-1-semialdehyde 2,1-aminomutase: N008_00395, N008_01540.
5-Aminolevulinate <=> Porphobilinogen. 2 5-Aminolevulinate <=> Porphobilinogen + 2 H2O (R00036, EC 4.2.1.24). Catalysed by porphobilinogen synthase: N008_09550.
Porphobilinogen <=> Hydroxymethylbilane. 4 Porphobilinogen + H2O <=> Hydroxymethylbilane + 4 Ammonia (R00084, EC 2.5.1.61). Catalysed by hydroxymethylbilane synthase: N008_12145.
Hydroxymethylbilane <=> Uroporphyrinogen III. Hydroxymethylbilane <=> Uroporphyrinogen III + H2O (R03165, EC 4.2.1.75). Catalysed by uroporphyrinogen-III synthase: N008_06670.
Uroporphyrinogen III <=> Precorrin 2. 2 S-Adenosyl-L-methionine + Uroporphyrinogen III <=> 2 S-Adenosyl-L-homocysteine + Precorrin 2 (R03194, EC 2.1.1.107). Catalysed by uroporphyrin-III C-methyltransferase: N008_15440.
Isocitrate <=> Glyoxylate. Isocitrate <=> Succinate + Glyoxylate (R00479, EC 4.1.3.1). Catalysed by isocitrate/methylisocitrate lyase: N008_13290.
Isocitrate <=> 2-Oxoglutarate. Isocitrate + NAD+ <=> 2-Oxoglutarate + CO2 + NADH + H+ (R00709, EC 1.1.1.41). Catalysed by isocitrate dehydrogenase (NAD+): N008_07720.
3-Phospho-D-glycerate <=> 3-Phosphonooxypyruvate. 3-Phospho-D-glycerate + NAD+ <=> 3-Phosphonooxypyruvate + NADH + H+ (R01513, EC 1.1.1.95). Catalysed by D-3-phosphoglycerate dehydrogenase / 2-oxoglutarate reductase: N008_13775, N008_19595.
D-Ribose 5-phosphate <=> 5-Phospho-alpha-D-ribose 1-diphosphate. ATP + D-Ribose 5-phosphate <=> AMP + 5-Phospho-alpha-D-ribose 1-diphosphate (R01049, EC 2.7.6.1). Catalysed by ribose-phosphate pyrophosphokinase: N008_04390.
L-Serine <=> O-Acetyl-L-serine. L-Serine + Acetyl-CoA <=> O-Acetyl-L-serine + CoA (R00586, EC 2.3.1.30). Catalysed by serine O-acetyltransferase: N008_04035.
Hydrogen sulfide + O-Acetyl-L-serine <=> Acetate + L-Cysteine. O-Acetyl-L-serine + Hydrogen sulfide <=> L-Cysteine + Acetate (R00897, EC 2.5.1.47). Catalysed by cysteine synthase: N008_04040.
L-Serine <=> 5,10-Methylenetetrahydromethanopterin. L-Serine + 5,6,7,8-Tetrahydromethanopterin <=> 5,10-Methylenetetrahydromethanopterin + Glycine + H2O (R09099, EC 2.1.2.1). Catalysed by glycine hydroxymethyltransferase: N008_08430.
2-Phospho-D-glycerate <=> 3-Phospho-D-glycerate (R01518, EC 5.4.2.12). Catalysed by 2,3-bisphosphoglycerate-independent phosphoglycerate mutase: N008_08780.
alpha-D-Glucose 6-phosphate <=> beta-D-Fructose 6-phosphate (R02740, EC 5.3.1.9). Catalysed by glucose-6-phosphate isomerase: N008_13115.
Homogentisate <=> 4-Maleylacetoacetate. Homogentisate + Oxygen <=> 4-Maleylacetoacetate (R02519, EC 1.13.11.5). Catalysed by homogentisate 1,2-dioxygenase: N008_09425.
Formaldehyde <=> Formate. Formaldehyde + NAD+ + H2O <=> Formate + NADH + H+ (R00604, EC 1.2.1.46). Catalysed by glutathione-independent formaldehyde dehydrogenase: N008_18660.
D-Gluconic acid <=> 2-Keto-D-gluconic acid. D-Gluconic acid + FAD <=> 2-Keto-D-gluconic acid + FADH2 (R01741, EC 1.1.99.3). Catalysed by gluconate 2-dehydrogenase gamma chain: N008_09315.
L-Aspartate 4-semialdehyde <=> (2S,4S)-4-Hydroxy-2,3,4,5-tetrahydrodipicolinate. L-Aspartate 4-semialdehyde + Pyruvate <=> (2S,4S)-4-Hydroxy-2,3,4,5-tetrahydrodipicolinate + H2O (R10147, EC 4.3.3.7). Catalysed by 4-hydroxy-tetrahydrodipicolinate synthase: N008_18875.
3-Hydroxypimeloyl-CoA <=> 3-Oxopimeloyl-CoA. 3-Hydroxypimeloyl-CoA + NAD+ <=> 3-Oxopimeloyl-CoA + NADH + H+ (R05305, EC 1.1.1.35). Catalysed by 3-hydroxyacyl-CoA dehydrogenase: N008_06015.
3-Oxopimeloyl-CoA <=> Glutaryl-CoA. 3-Oxopimeloyl-CoA + CoA <=> Glutaryl-CoA + Acetyl-CoA (R05586, EC 2.3.1.16). Catalysed by acetyl-CoA acyltransferase: N008_06010.
Xanthine <=> Urate. Xanthine + NAD+ + H2O <=> Urate + NADH + H+ (R02103, EC 1.17.1.4). Catalysed by xanthine dehydrogenase YagR molybdenum-binding subunit: N008_00970, N008_15910, N008_17690; xanthine dehydrogenase YagS FAD-binding subunit: N008_00975, N008_15905, N008_17695; xanthine dehydrogenase small subunit: N008_04100; xanthine dehydrogenase large subunit: N008_04110; xanthine dehydrogenase YagT iron-sulfur-binding subunit: N008_00980, N008_15900, N008_17700.
Ammonia <=> L-Glutamine. ATP + L-Glutamate + Ammonia <=> ADP + Orthophosphate + L-Glutamine (R00253, EC 6.3.1.2). Catalysed by glutamine synthetase: N008_16880.
Acrylic acid <=> Acrylamide. Acrylic acid + Ammonia <=> Acrylamide + H2O (R05551, EC 3.5.1.4). Catalysed by amidase: N008_14740.
3'-Phosphoadenylyl sulfate <=> Adenylyl sulfate. 3'-Phosphoadenylyl sulfate + H2O <=> Adenylyl sulfate + Orthophosphate (R00508, EC 3.1.3.7). Catalysed by bifunctional oligoribonuclease and PAP phosphatase NrnA: N008_05400.
Methanethiol <=> Dimethyl sulfide. S-Adenosyl-L-methionine + Methanethiol <=> S-Adenosyl-L-homocysteine + Dimethyl sulfide (R11546, EC 2.1.1.334). Catalysed by methanethiol S-methyltransferase: N008_20490.
Thiosulfate <=> Sulfite. Thiosulfate + Cyanide ion <=> Sulfite + Thiocyanate (R01931, EC 2.8.1.1). Catalysed by thiosulfate sulfurtransferase: N008_18865, N008_20460.
UDP-glucose <=> UDP-glucuronate. UDP-glucose + H2O + 2 NAD+ <=> UDP-glucuronate + 2 NADH + 2 H+ (R00286, EC 1.1.1.22). Catalysed by UDPglucose 6-dehydrogenase: N008_04010.
(R)-Lactate <=> Pyruvate. (R)-Lactate + NAD+ <=> Pyruvate + NADH + H+ (R00704, EC 1.1.1.28). Catalysed by D-lactate dehydrogenase: N008_18275.
Ethanol <=> Acetaldehyde. Ethanol + NADP+ <=> Acetaldehyde + NADPH + H+ (R00746, EC 1.1.1.2). Catalysed by alcohol dehydrogenase (NADP+): N008_04975.
D-Fructose 1-phosphate <=> Glycerone phosphate. D-Fructose 1-phosphate <=> Glycerone phosphate + D-Glyceraldehyde (R02568, EC 4.1.2.13). Catalysed by fructose-bisphosphate aldolase, class II: N008_07755; fructose-bisphosphate aldolase, class I: N008_12495.
D-Glucose 1-phosphate <=> alpha-D-Glucose. D-Glucose 1-phosphate + H2O <=> alpha-D-Glucose + Orthophosphate (R00947, EC 3.1.3.10). Catalysed by glucose-1-phosphatase: N008_01680.
alpha-D-Glucose <=> beta-D-Glucose (R01602, EC 5.1.3.3). Catalysed by aldose 1-epimerase: N008_02595.
beta-D-Glucose <=> D-Glucono-1,5-lactone. beta-D-Glucose + NAD+ <=> D-Glucono-1,5-lactone + NADH + H+ (R01520, EC 1.1.1.47). Catalysed by glucose 1-dehydrogenase: N008_15460.
beta-D-Glucose <=> D-Glucono-1,5-lactone. beta-D-Glucose + NADP+ <=> D-Glucono-1,5-lactone + NADPH + H+ (R01521, EC 1.1.1.47). Catalysed by glucose 1-dehydrogenase: N008_15460.
D-Glucose 1-phosphate <=> alpha-D-Glucose 6-phosphate (R00959, EC 5.4.2.2). Catalysed by phosphoglucomutase: N008_15065.
Benzoyl phosphate <=> Benzoate. Benzoyl phosphate + H2O <=> Benzoate + Orthophosphate (R01421, EC 3.6.1.7). Catalysed by acylphosphatase: N008_04445.
Pyridoxine <=> Pyridoxal. Pyridoxine + NADP+ <=> Pyridoxal + NADPH + H+ (R01708, EC 1.1.1.65). Catalysed by pyridoxine 4-dehydrogenase: N008_18750.
Pyridoxamine <=> Pyridoxal. Pyridoxamine + H2O + Oxygen <=> Pyridoxal + Ammonia + Hydrogen peroxide (R01710, EC 1.4.3.5). Catalysed by pyridoxamine 5'-phosphate oxidase: N008_17670.
Pyridoxine <=> Pyridoxal. Pyridoxine + Oxygen <=> Pyridoxal + Hydrogen peroxide (R01711, EC 1.4.3.5). Catalysed by pyridoxamine 5'-phosphate oxidase: N008_17670.
L-Homoserine <=> O-Phospho-L-homoserine. ATP + L-Homoserine <=> ADP + O-Phospho-L-homoserine (R01771, EC 2.7.1.39). Catalysed by homoserine kinase: N008_08745.
O-Phospho-L-homoserine <=> L-Threonine. O-Phospho-L-homoserine + H2O <=> L-Threonine + Orthophosphate (R01466, EC 4.2.3.1). Catalysed by threonine synthase: N008_04530, N008_08740.
L-Threonine <=> Glycine. L-Threonine <=> Glycine + Acetaldehyde (R00751, EC 4.1.2.48). Catalysed by threonine aldolase: N008_14845.
L-Homoserine <=> L-Aspartate 4-semialdehyde. L-Homoserine + NAD+ <=> L-Aspartate 4-semialdehyde + NADH + H+ (R01773, EC 1.1.1.3). Catalysed by homoserine dehydrogenase: N008_05745; bifunctional aspartokinase / homoserine dehydrogenase 1: N008_08750.
L-Homoserine <=> L-Aspartate 4-semialdehyde. L-Homoserine + NADP+ <=> L-Aspartate 4-semialdehyde + NADPH + H+ (R01775, EC 1.1.1.3). Catalysed by homoserine dehydrogenase: N008_05745; bifunctional aspartokinase / homoserine dehydrogenase 1: N008_08750.
L-Homoserine <=> O-Succinyl-L-homoserine. Succinyl-CoA + L-Homoserine <=> CoA + O-Succinyl-L-homoserine (R01777, EC 2.3.1.46). Catalysed by homoserine O-acetyltransferase/O-succinyltransferase: N008_05740.
LL-2,6-Diaminoheptanedioate <=> meso-2,6-Diaminoheptanedioate (R02735, EC 5.1.1.7). Catalysed by diaminopimelate epimerase: N008_11600.
meso-2,6-Diaminoheptanedioate <=> L-Lysine. meso-2,6-Diaminoheptanedioate <=> L-Lysine + CO2 (R00451, EC 4.1.1.20). Catalysed by diaminopimelate decarboxylase: N008_01415.
D-Allose 6-phosphate <=> D-Allulose 6-phosphate (R09030, EC 5.3.1.6). Catalysed by ribose 5-phosphate isomerase B: N008_08420.
3-Hydroxy-3-(4-methylpent-3-en-1-yl)glutaryl-CoA <=> 7-Methyl-3-oxo-6-octenoyl-CoA. 3-Hydroxy-3-(4-methylpent-3-en-1-yl)glutaryl-CoA <=> 7-Methyl-3-oxo-6-octenoyl-CoA + Acetate (R08090, EC 4.1.3.4). Catalysed by hydroxymethylglutaryl-CoA lyase: N008_18890.
7-Methyl-3-oxo-6-octenoyl-CoA <=> 5-Methylhex-4-enoyl-CoA + Acetyl-CoA. 7-Methyl-3-oxo-6-octenoyl-CoA + CoA <=> 5-Methylhex-4-enoyl-CoA + Acetyl-CoA (R08091, EC 2.3.1.16). Catalysed by acetyl-CoA acyltransferase: N008_06010.
5-Methyl-3-oxo-4-hexenoyl-CoA <=> 3-Methylcrotonyl-CoA. 5-Methyl-3-oxo-4-hexenoyl-CoA + CoA <=> 3-Methylcrotonyl-CoA + Acetyl-CoA (R08095, EC 2.3.1.16). Catalysed by acetyl-CoA acyltransferase: N008_06010.
O-Phospho-L-serine <=> 3-Phosphonooxypyruvate. O-Phospho-L-serine + 2-Oxoglutarate <=> 3-Phosphonooxypyruvate + L-Glutamate (R04173, EC 2.6.1.52). Catalysed by phosphoserine aminotransferase: N008_00860.
2,3,4,5-Tetrahydrodipicolinate <=> (2S,4S)-4-Hydroxy-2,3,4,5-tetrahydrodipicolinate. 2,3,4,5-Tetrahydrodipicolinate + NAD+ + H2O <=> (2S,4S)-4-Hydroxy-2,3,4,5-tetrahydrodipicolinate + NADH + H+ (R04198, EC 1.17.1.8). Catalysed by 4-hydroxy-tetrahydrodipicolinate reductase: N008_13715.
2,3,4,5-Tetrahydrodipicolinate <=> (2S,4S)-4-Hydroxy-2,3,4,5-tetrahydrodipicolinate. 2,3,4,5-Tetrahydrodipicolinate + NADP+ + H2O <=> (2S,4S)-4-Hydroxy-2,3,4,5-tetrahydrodipicolinate + NADPH + H+ (R04199, EC 1.17.1.8). Catalysed by 4-hydroxy-tetrahydrodipicolinate reductase: N008_13715.
Protoanemonin <=> cis-Acetylacrylate. Protoanemonin + H2O <=> cis-Acetylacrylate (R05510, EC 3.1.1.45). Catalysed by carboxymethylenebutenolidase: N008_00555, N008_03610.
2,3,4,5-Tetrahydrodipicolinate <=> N-Succinyl-2-L-amino-6-oxoheptanedioate. Succinyl-CoA + 2,3,4,5-Tetrahydrodipicolinate + H2O <=> CoA + N-Succinyl-2-L-amino-6-oxoheptanedioate (R04365, EC 2.3.1.117). Catalysed by 2,3,4,5-tetrahydropyridine-2,6-dicarboxylate N-succinyltransferase: N008_18585.
N-Succinyl-LL-2,6-diaminoheptanedioate <=> N-Succinyl-2-L-amino-6-oxoheptanedioate. N-Succinyl-LL-2,6-diaminoheptanedioate + 2-Oxoglutarate <=> N-Succinyl-2-L-amino-6-oxoheptanedioate + L-Glutamate (R04475, EC 2.6.1.17). Catalysed by acetylornithine/N-succinyldiaminopimelate aminotransferase: N008_02840.
cis-4-Carboxymethylenebut-2-en-4-olide <=> 2-Maleylacetate. cis-4-Carboxymethylenebut-2-en-4-olide + H2O <=> 2-Maleylacetate (R03893, EC 3.1.1.45). Catalysed by carboxymethylenebutenolidase: N008_00555, N008_03610.
Chloroacetaldehyde <=> Chloroacetic acid. Chloroacetaldehyde + NAD+ + H2O <=> Chloroacetic acid + NADH + H+ (R05286, EC 1.2.1.3). Catalysed by aldehyde dehydrogenase (NAD+): N008_10150.
Chloroacetic acid <=> Glycolate. Chloroacetic acid + H2O <=> Glycolate + Hydrochloric acid (R05287, EC 3.8.1.2). Catalysed by 2-haloacid dehalogenase: N008_00255.
trans-3-Chloroallyl aldehyde <=> trans-3-Chloroacrylic acid. trans-3-Chloroallyl aldehyde + H2O <=> trans-3-Chloroacrylic acid + 2 H+ (R05237, EC 1.2.1.3). Catalysed by aldehyde dehydrogenase (NAD+): N008_10150.
cis-3-Chloroallyl aldehyde <=> cis-3-Chloroacrylic acid. cis-3-Chloroallyl aldehyde + H2O <=> cis-3-Chloroacrylic acid + 2 H+ (R05238, EC 1.2.1.3). Catalysed by aldehyde dehydrogenase (NAD+): N008_10150.
Benzoylacetyl-CoA <=> Benzoyl-CoA. Benzoylacetyl-CoA + CoA <=> Benzoyl-CoA + Acetyl-CoA (R05506, EC 2.3.1.16). Catalysed by acetyl-CoA acyltransferase: N008_06010.
cis-2-Chloro-4-carboxymethylenebut-2-en-1,4-olide <=> 2-Chloromaleylacetate. cis-2-Chloro-4-carboxymethylenebut-2-en-1,4-olide + H2O <=> 2-Chloromaleylacetate (R05511, EC 3.1.1.45). Catalysed by carboxymethylenebutenolidase: N008_00555, N008_03610.
trans-4-Carboxymethylenebut-2-en-4-olide <=> 2-Maleylacetate. trans-4-Carboxymethylenebut-2-en-4-olide + H2O <=> 2-Maleylacetate (R06838, EC 3.1.1.45). Catalysed by carboxymethylenebutenolidase: N008_00555, N008_03610.
2,5-Dichloro-carboxymethylenebut-2-en-4-olide <=> 2,5-Dichloro-4-oxohex-2-enedioate. 2,5-Dichloro-carboxymethylenebut-2-en-4-olide + H2O <=> 2,5-Dichloro-4-oxohex-2-enedioate (R06835, EC 3.1.1.45). Catalysed by carboxymethylenebutenolidase: N008_00555, N008_03610.
2-Phenylacetamide <=> Phenylacetic acid. 2-Phenylacetamide + H2O <=> Phenylacetic acid + Ammonia (R02540, EC 3.5.1.4). Catalysed by amidase: N008_14740.
Benzamide <=> Benzoate. Benzamide + H2O <=> Benzoate + Ammonia (R05590, EC 3.5.1.4). Catalysed by amidase: N008_14740.
Trinitrotoluene <=> 4-Hydroxylamino-2,6-dinitrotoluene. Trinitrotoluene + 2 NADPH + 2 H+ <=> 4-Hydroxylamino-2,6-dinitrotoluene + 2 NADP+ + H2O (R08014, EC 1.-.-.-). Catalysed by N-ethylmaleimide reductase: N008_05385.
Trinitrotoluene <=> 4-Hydroxylamino-2,6-dinitrotoluene. Trinitrotoluene + 2 NADH + 2 H+ <=> 4-Hydroxylamino-2,6-dinitrotoluene + 2 NAD+ + H2O (R08017, EC 1.-.-.-). Catalysed by N-ethylmaleimide reductase: N008_05385.
Trinitrotoluene <=> 2-Hydroxylamino-4,6-dinitrotoluene. Trinitrotoluene + 2 NADH + 2 H+ <=> 2-Hydroxylamino-4,6-dinitrotoluene + 2 NAD+ + H2O (R08042, EC 1.-.-.-). Catalysed by N-ethylmaleimide reductase: N008_05385.
5-Fluoromuconolactone <=> 2-Maleylacetate. 5-Fluoromuconolactone + H2O <=> 2-Maleylacetate + Hydrofluoric acid (R08120, EC 3.1.1.45). Catalysed by carboxymethylenebutenolidase: N008_00555, N008_03610.
4-Fluoromuconolactone <=> 2-Maleylacetate. 4-Fluoromuconolactone + H2O <=> 2-Maleylacetate + Hydrofluoric acid (R08121, EC 3.1.1.45). Catalysed by carboxymethylenebutenolidase: N008_00555, N008_03610.
2,3,5-Trichlorodienelactone <=> 2,3,5-Trichloromaleylacetate. 2,3,5-Trichlorodienelactone + H2O <=> 2,3,5-Trichloromaleylacetate (R09136, EC 3.1.1.45). Catalysed by carboxymethylenebutenolidase: N008_00555, N008_03610.
3-Chloro-2-methyldienelactone <=> 3-Chloro-2-methylmaleylacetate. 3-Chloro-2-methyldienelactone + H2O <=> 3-Chloro-2-methylmaleylacetate (R09220, EC 3.1.1.45). Catalysed by carboxymethylenebutenolidase: N008_00555, N008_03610.
2-Chloro-5-methyl-cis-dienelactone <=> 2-Chloro-5-methylmaleylacetate. 2-Chloro-5-methyl-cis-dienelactone + H2O <=> 2-Chloro-5-methylmaleylacetate (R09222, EC 3.1.1.45). Catalysed by carboxymethylenebutenolidase: N008_00555, N008_03610.
3,24-Dioxocholest-4-en-26-oyl-CoA <=> 3-Oxochol-4-en-24-oyl-CoA. 3,24-Dioxocholest-4-en-26-oyl-CoA + CoA <=> 3-Oxochol-4-en-24-oyl-CoA + Propanoyl-CoA (R13467, EC 2.3.1.16). Catalysed by acetyl-CoA acyltransferase: N008_06010.
3,22-Dioxochol-4-en-24-oyl-CoA <=> 3-Oxopregnene-20-carboxyl-CoA. 3,22-Dioxochol-4-en-24-oyl-CoA + CoA <=> 3-Oxopregnene-20-carboxyl-CoA + Acetyl-CoA (R13471, EC 2.3.1.16). Catalysed by acetyl-CoA acyltransferase: N008_06010.
3-[(3aS,4S,5R,7aS)-5-Hydroxy-7a-methyl-1-oxooctahydro-1H-inden-4-yl]-3-oxopropanoyl-CoA <=> (3aS,4S,5R,7aS)-5-Hydroxy-7a-methyl-1-oxooctahydro-1H-indene-4-carboxyl-CoA + Acetyl-CoA. 3-[(3aS,4S,5R,7aS)-5-Hydroxy-7a-methyl-1-oxooctahydro-1H-inden-4-yl]-3-oxopropanoyl-CoA + CoA <=> (3aS,4S,5R,7aS)-5-Hydroxy-7a-methyl-1-oxooctahydro-1H-indene-4-carboxyl-CoA + Acetyl-CoA (R13479, EC 2.3.1.16). Catalysed by acetyl-CoA acyltransferase: N008_06010.
9-Carboxy-6-methyl-3,7-dioxononanoyl-CoA <=> 7-Carboxy-4-methyl-5-oxoheptanoyl-CoA. 9-Carboxy-6-methyl-3,7-dioxononanoyl-CoA + CoA <=> 7-Carboxy-4-methyl-5-oxoheptanoyl-CoA + Acetyl-CoA (R13483, EC 2.3.1.16). Catalysed by acetyl-CoA acyltransferase: N008_06010.

## Other genes on the map
N008_05440: hypothetical protein [K04755]
N008_05540: ferredoxin [K04755]
N008_12395: hypothetical protein [K04755]
N008_00265: alkanesulfonate monooxygenase [K17228; EC 1.14.14.35]

## Modules complete in this genome
Pentose phosphate pathway, non-oxidative phase, fructose-6P => ribose-5P (M00007)
Phosphate acetyltransferase-acetate kinase pathway, acetyl-CoA => acetate (M00579)
